Fatty acid synthesis in Staphylococcus aureus M0927
Subsystem of AGORA2 Staphylococcus aureus M0927, a genome-scale metabolic model of Staphylococcus aureus M0927, version 2.01. It holds 124 reactions and 11 genes.

1. 2-methylpropionyl-ACPmalonyl-[acyl-carrier-protein] C-acyltransferase (decarboxylating), EC 2.3.1.41
   2-methylpropionyl-ACP,isobutyryl-ACP + H+ + Malonyl-[acyl-carrier protein] => 4-methyl-3-oxo-pentanoyl-ACP + acyl carrier protein + CO2  (cytosol)
   Genes: B470_RS11970 and B470_RS11975
   MetaNetX MNXR47568

2. 4-methyl-3-oxo-pentanoyl-ACPNADP+ oxidoreductase, EC 1.1.1.100
   4-methyl-3-oxo-pentanoyl-ACP + H+ + NADPH <=> 4-methyl-3-hydroxy-pentanoyl-ACP + NADP+  (cytosol)
   Genes: B470_RS13195
   MetaNetX MNXR27684

3. 3-methylbutanoyl-ACPmalonyl-[acyl-carrier-protein] C-acyltransferase (decarboxylating), EC 2.3.1.41
   3-methylbutanoyl-ACP,isovaleryl-ACP + H+ + Malonyl-[acyl-carrier protein] => 5-methyl-3-oxo-hexanoyl-ACP + acyl carrier protein + CO2  (cytosol)
   Genes: B470_RS11975 and B470_RS11970
   MetaNetX MNXR47561

4. 5-methyl-3-oxo-hexanoyl-ACPNADP+ oxidoreductase, EC 1.1.1.100
   5-methyl-3-oxo-hexanoyl-ACP + H+ + NADPH <=> 5-methyl-3-hydroxy-hexanoyl-ACP + NADP+  (cytosol)
   Genes: B470_RS13195
   MetaNetX MNXR27659

5. 5-methyl-3-hydroxy-hexanoyl-ACP hydro-lyase, EC 4.2.1.59
   5-methyl-3-hydroxy-hexanoyl-ACP => 5-methyl-trans-hex-2-enoyl-ACP + H2O  (cytosol)
   MetaNetX MNXR27660

6. 5-methyl-trans-hex-2-enoyl-ACPNAD+ oxidoreductase (A-specific), EC 1.3.1.9
   5-methyl-trans-hex-2-enoyl-ACP + H+ + NADH => 5-methyl-hexanoyl-ACP + NAD+  (cytosol)
   Genes: B470_RS12105
   MetaNetX MNXR27713

7. 5-methyl-hexanoyl-ACPmalonyl-[acyl-carrier-protein] C-acyltransferase (decarboxylating), EC 2.3.1.41
   5-methyl-hexanoyl-ACP + H+ + Malonyl-[acyl-carrier protein] => 7-methyl-3-oxo-octanoyl-ACP + acyl carrier protein + CO2  (cytosol)
   Genes: B470_RS11975 and B470_RS11970
   MetaNetX MNXR47562

8. 7-methyl-3-oxo-octanoyl-ACPNADP+ oxidoreductase, EC 1.1.1.100
   7-methyl-3-oxo-octanoyl-ACP + H+ + NADPH <=> 7-methyl-3-hydroxy-octanoyl-ACP + NADP+  (cytosol)
   Genes: B470_RS13195
   MetaNetX MNXR27663

9. 7-methyl-3-hydroxy-octanoyl-ACP hydro-lyase, EC 4.2.1.59
   7-methyl-3-hydroxy-octanoyl-ACP => 7-methyl-trans-oct-2-enoyl-ACP + H2O  (cytosol)
   MetaNetX MNXR27664

10. 7-methyl-trans-oct-2-enoyl-ACPNAD+ oxidoreductase (A-specific), EC 1.3.1.9
   7-methyl-trans-oct-2-enoyl-ACP + H+ + NADH => 7-methyl-octanoyl-ACP + NAD+  (cytosol)
   Genes: B470_RS12105
   MetaNetX MNXR27714

11. 7-methyl-octanoyl-ACPmalonyl-[acyl-carrier-protein] C-acyltransferase (decarboxylating), EC 2.3.1.41
   7-methyl-octanoyl-ACP + H+ + Malonyl-[acyl-carrier protein] => 9-methyl-3-oxo-decanoyl-ACP + acyl carrier protein + CO2  (cytosol)
   Genes: B470_RS11975 and B470_RS11970
   MetaNetX MNXR47563

12. 9-methyl-3-oxo-decanoyl-ACPNADP+ oxidoreductase, EC 1.1.1.100
   9-methyl-3-oxo-decanoyl-ACP + H+ + NADPH <=> 9-methyl-3-hydroxy-decanoyl-ACP + NADP+  (cytosol)
   Genes: B470_RS13195
   MetaNetX MNXR27667

13. 9-methyl-3-hydroxy-decanoyl-ACP hydro-lyase, EC 4.2.1.59
   9-methyl-3-hydroxy-decanoyl-ACP => 9-methyl-trans-dec-2-enoyl-ACP + H2O  (cytosol)
   MetaNetX MNXR27668

14. 9-methyl-trans-dec-2-enoyl-ACPNAD+ oxidoreductase (A-specific), EC 1.3.1.9
   9-methyl-trans-dec-2-enoyl-ACP + H+ + NADH => 9-methyl-decanoyl-ACP + NAD+  (cytosol)
   Genes: B470_RS12105
   MetaNetX MNXR27715

15. 9-methyl-decanoyl-ACPmalonyl-[acyl-carrier-protein] C-acyltransferase (decarboxylating), EC 2.3.1.41
   9-methyl-decanoyl-ACP + H+ + Malonyl-[acyl-carrier protein] => 11-methyl-3-oxo-dodecanoyl-ACP + acyl carrier protein + CO2  (cytosol)
   Genes: B470_RS11970 and B470_RS11975
   MetaNetX MNXR47564

16. 11-methyl-3-oxo-dodecanoyl-ACPNADP+ oxidoreductase, EC 1.1.1.100
   11-methyl-3-oxo-dodecanoyl-ACP + H+ + NADPH <=> 11-methyl-3-hydroxy-dodecanoyl-ACP + NADP+  (cytosol)
   Genes: B470_RS13195
   MetaNetX MNXR27671

17. 11-methyl-3-hydroxy-dodecanoyl-ACP hydro-lyase, EC 4.2.1.59
   11-methyl-3-hydroxy-dodecanoyl-ACP => 11-methyl-trans-dodec-2-enoyl-ACP + H2O  (cytosol)
   MetaNetX MNXR27672

18. 11-methyl-trans-dodec-2-enoyl-ACPNAD+ oxidoreductase (A-specific), EC 1.3.1.9
   11-methyl-trans-dodec-2-enoyl-ACP + H+ + NADH => 11-methyl-dodecanoyl-ACP + NAD+  (cytosol)
   Genes: B470_RS12105
   MetaNetX MNXR27716

19. 11-methyl-dodecanoyl-ACPmalonyl-[acyl-carrier-protein] C-acyltransferase (decarboxylating), EC 2.3.1.41
   11-methyl-dodecanoyl-ACP + H+ + Malonyl-[acyl-carrier protein] => 13-methyl-3-oxo-tetra-decanoyl-ACP + acyl carrier protein + CO2  (cytosol)
   Genes: B470_RS11975 and B470_RS11970
   MetaNetX MNXR47565

20. 13-methyl-3-oxo-tetra-decanoyl-ACPNADP+ oxidoreductase, EC 1.1.1.100
   13-methyl-3-oxo-tetra-decanoyl-ACP + H+ + NADPH <=> 13-methyl-3-hydroxy-tetra-decanoyl-ACP + NADP+  (cytosol)
   Genes: B470_RS13195
   MetaNetX MNXR27675

21. 13-methyl-3-hydroxy-tetra-decanoyl-ACP hydro-lyase, EC 4.2.1.59
   13-methyl-3-hydroxy-tetra-decanoyl-ACP => 13-methyl-trans-tetra-dec-2-enoyl-ACP + H2O  (cytosol)
   MetaNetX MNXR27676

22. 13-methyl-trans-tetra-dec-2-enoyl-ACPNAD+ oxidoreductase (A-specific), EC 1.3.1.9
   13-methyl-trans-tetra-dec-2-enoyl-ACP + H+ + NADH => 13-methyl-tetra-decanoyl-ACP + NAD+  (cytosol)
   Genes: B470_RS12105
   MetaNetX MNXR27717

23. 13-methyl-tetra-decanoyl-ACPmalonyl-[acyl-carrier-protein] C-acyltransferase (decarboxylating), EC 2.3.1.41
   13-methyl-tetra-decanoyl-ACP + H+ + Malonyl-[acyl-carrier protein] => 15-methyl-3-oxo-hexa-decanoyl-ACP + acyl carrier protein + CO2  (cytosol)
   Genes: B470_RS11970 and B470_RS11975
   MetaNetX MNXR47566

24. 15-methyl-3-oxo-hexa-decanoyl-ACPNADP+ oxidoreductase, EC 1.1.1.100
   15-methyl-3-oxo-hexa-decanoyl-ACP + H+ + NADPH <=> 15-methyl-3-hydroxy-hexa-decanoyl-ACP + NADP+  (cytosol)
   Genes: B470_RS13195
   MetaNetX MNXR27679

25. 15-methyl-3-hydroxy-hexa-decanoyl-ACP hydro-lyase, EC 4.2.1.59
   15-methyl-3-hydroxy-hexa-decanoyl-ACP => 15-methyl-trans-hexa-dec-2-enoyl-ACP + H2O  (cytosol)
   MetaNetX MNXR27680

26. 15-methyl-trans-hexa-dec-2-enoyl-ACPNAD+ oxidoreductase (A-specific), EC 1.3.1.9
   15-methyl-trans-hexa-dec-2-enoyl-ACP + H+ + NADH => 15-methyl-hexa-decanoyl-ACP + NAD+  (cytosol)
   Genes: B470_RS12105
   MetaNetX MNXR27718

27. 4-methyl-3-oxo-hexanoyl-ACPmalonyl-[acyl-carrier-protein] C-acyltransferase (decarboxylating), EC 2.3.1.41
   2-methylbutanoyl-ACP,2-methylbutyryl-ACP + H+ + Malonyl-[acyl-carrier protein] => 4-methyl-3-oxo-hexanoyl-ACP + acyl carrier protein + CO2  (cytosol)
   Genes: B470_RS11975 and B470_RS11970
   MetaNetX MNXR47554

28. 4-methyl-3-oxo-hexanoyl-ACPNADP+ oxidoreductase, EC 1.1.1.100
   4-methyl-3-oxo-hexanoyl-ACP + H+ + NADPH <=> 4-methyl-3-hydroxy-hexanoyl-ACP + NADP+  (cytosol)
   Genes: B470_RS13195
   MetaNetX MNXR27634

29. 4-methyl-3-hydroxy-hexanoyl-ACP hydro-lyase, EC 4.2.1.59
   4-methyl-3-hydroxy-hexanoyl-ACP => 4-methyl-trans-hex-2-enoyl-ACP + H2O  (cytosol)
   MetaNetX MNXR27635

30. 4-methyl-trans-hex-2-enoyl-ACPNAD+ oxidoreductase (A-specific), EC 1.3.1.9
   4-methyl-trans-hex-2-enoyl-ACP + H+ + NADH => 4-methyl-hexanoyl-ACP + NAD+  (cytosol)
   Genes: B470_RS12105
   MetaNetX MNXR27707

31. 4-methyl-hexanoyl-ACPmalonyl-[acyl-carrier-protein] C-acyltransferase (decarboxylating), EC 2.3.1.41
   4-methyl-hexanoyl-ACP + H+ + Malonyl-[acyl-carrier protein] => 6-methyl-3-oxo-octanoyl-ACP + acyl carrier protein + CO2  (cytosol)
   Genes: B470_RS11975 and B470_RS11970
   MetaNetX MNXR47555

32. 6-methyl-3-oxo-octanoyl-ACPNADP+ oxidoreductase, EC 1.1.1.100
   6-methyl-3-oxo-octanoyl-ACP + H+ + NADPH <=> 6-methyl-3-hydroxy-octanoyl-ACP + NADP+  (cytosol)
   Genes: B470_RS13195
   MetaNetX MNXR27638

33. 6-methyl-3-hydroxy-octanoyl-ACP hydro-lyase, EC 4.2.1.59
   6-methyl-3-hydroxy-octanoyl-ACP => 6-methyl-trans-oct-2-enoyl-ACP + H2O  (cytosol)
   MetaNetX MNXR27639

34. 6-methyl-trans-oct-2-enoyl-ACPNAD+ oxidoreductase (A-specific), EC 1.3.1.9
   6-methyl-trans-oct-2-enoyl-ACP + H+ + NADH => 6-methyl-octanoyl-ACP + NAD+  (cytosol)
   Genes: B470_RS12105
   MetaNetX MNXR27708

35. 6-methyl-octanoyl-ACPmalonyl-[acyl-carrier-protein] C-acyltransferase (decarboxylating), EC 2.3.1.41
   6-methyl-octanoyl-ACP + H+ + Malonyl-[acyl-carrier protein] => 8-methyl-3-oxo-decanoyl-ACP + acyl carrier protein + CO2  (cytosol)
   Genes: B470_RS11970 and B470_RS11975
   MetaNetX MNXR47556

36. 8-methyl-3-oxo-decanoyl-ACPNADP+ oxidoreductase, EC 1.1.1.100
   8-methyl-3-oxo-decanoyl-ACP + H+ + NADPH <=> 8-methyl-3-hydroxy-decanoyl-ACP + NADP+  (cytosol)
   Genes: B470_RS13195
   MetaNetX MNXR27642

37. 8-methyl-3-hydroxy-decanoyl-ACP hydro-lyase, EC 4.2.1.59
   8-methyl-3-hydroxy-decanoyl-ACP => 8-methyl-trans-dec-2-enoyl-ACP + H2O  (cytosol)
   MetaNetX MNXR27643

38. 8-methyl-trans-dec-2-enoyl-ACPNAD+ oxidoreductase (A-specific), EC 1.3.1.9
   8-methyl-trans-dec-2-enoyl-ACP + H+ + NADH => 8-methyl-decanoyl-ACP + NAD+  (cytosol)
   Genes: B470_RS12105
   MetaNetX MNXR27709

39. 8-methyl-decanoyl-ACPmalonyl-[acyl-carrier-protein] C-acyltransferase (decarboxylating), EC 2.3.1.41
   8-methyl-decanoyl-ACP + H+ + Malonyl-[acyl-carrier protein] => 10-methyl-3-oxo-dodecanoyl-ACP + acyl carrier protein + CO2  (cytosol)
   Genes: B470_RS11975 and B470_RS11970
   MetaNetX MNXR47557

40. 10-methyl-3-oxo-dodecanoyl-ACPNADP+ oxidoreductase, EC 1.1.1.100
   10-methyl-3-oxo-dodecanoyl-ACP + H+ + NADPH <=> 10-methyl-3-hydroxy-dodecanoyl-ACP + NADP+  (cytosol)
   Genes: B470_RS13195
   MetaNetX MNXR27646

41. 10-methyl-3-hydroxy-dodecanoyl-ACP hydro-lyase, EC 4.2.1.59
   10-methyl-3-hydroxy-dodecanoyl-ACP => 10-methyl-trans-dodec-2-enoyl-ACP + H2O  (cytosol)
   MetaNetX MNXR27647

42. 10-methyl-trans-dodec-2-enoyl-ACPNAD+ oxidoreductase (A-specific), EC 1.3.1.9
   10-methyl-trans-dodec-2-enoyl-ACP + H+ + NADH => 10-methyl-dodecanoyl-ACP + NAD+  (cytosol)
   Genes: B470_RS12105
   MetaNetX MNXR27710

43. 10-methyl-dodecanoyl-ACPmalonyl-[acyl-carrier-protein] C-acyltransferase (decarboxylating), EC 2.3.1.41
   10-methyl-dodecanoyl-ACP + H+ + Malonyl-[acyl-carrier protein] => 12-methyl-3-oxo-tetra-decanoyl-ACP + acyl carrier protein + CO2  (cytosol)
   Genes: B470_RS11975 and B470_RS11970
   MetaNetX MNXR47558

44. 12-methyl-3-oxo-tetra-decanoyl-ACPNADP+ oxidoreductase, EC 1.1.1.100
   12-methyl-3-oxo-tetra-decanoyl-ACP + H+ + NADPH <=> 12-methyl-3-hydroxy-tetra-decanoyl-ACP + NADP+  (cytosol)
   Genes: B470_RS13195
   MetaNetX MNXR27650

45. 12-methyl-3-hydroxy-tetra-decanoyl-ACP hydro-lyase, EC 4.2.1.59
   12-methyl-3-hydroxy-tetra-decanoyl-ACP => 12-methyl-trans-tetra-dec-2-enoyl-ACP + H2O  (cytosol)
   MetaNetX MNXR27651

46. 12-methyl-trans-tetra-dec-2-enoyl-ACPNAD+ oxidoreductase (A-specific), EC 1.3.1.9
   12-methyl-trans-tetra-dec-2-enoyl-ACP + H+ + NADH => 12-methyl-tetra-decanoyl-ACP + NAD+  (cytosol)
   Genes: B470_RS12105
   MetaNetX MNXR27711

47. 12-methyl-tetra-decanoyl-ACPmalonyl-[acyl-carrier-protein] C-acyltransferase (decarboxylating), EC 2.3.1.41
   12-methyl-tetra-decanoyl-ACP + H+ + Malonyl-[acyl-carrier protein] => 14-methyl-3-oxo-hexa-decanoyl-ACP + acyl carrier protein + CO2  (cytosol)
   Genes: B470_RS11975 and B470_RS11970
   MetaNetX MNXR47559

48. 14-methyl-3-oxo-hexa-decanoyl-ACPNADP+ oxidoreductase, EC 1.1.1.100
   14-methyl-3-oxo-hexa-decanoyl-ACP + H+ + NADPH <=> 14-methyl-3-hydroxy-hexa-decanoyl-ACP + NADP+  (cytosol)
   Genes: B470_RS13195
   MetaNetX MNXR27654

49. 14-methyl-3-hydroxy-hexa-decanoyl-ACP hydro-lyase, EC 4.2.1.59
   14-methyl-3-hydroxy-hexa-decanoyl-ACP => 14-methyl-trans-hexa-dec-2-enoyl-ACP + H2O  (cytosol)
   MetaNetX MNXR27655

50. 14-methyl-trans-hexa-dec-2-enoyl-ACPNAD+ oxidoreductase (A-specific), EC 1.3.1.9
   14-methyl-trans-hexa-dec-2-enoyl-ACP + H+ + NADH => 14-methyl-hexa-decanoyl-ACP + NAD+  (cytosol)
   Genes: B470_RS12105
   MetaNetX MNXR27712

51. acyl-CoA dehydrogenase (octanoyl-CoA), reversed, EC 1.3.8.7, 1.3.8.8
   H+ + NADH + trans-Oct-2-enoyl-CoA => NAD+ + Octanoyl-CoA (n-C8:0CoA)  (cytosol)
   Genes: B470_RS04700 or B470_RS07195
   MetaNetX MNXR415

52. acyl-CoA dehydrogenase (decanoyl-CoA), reversed, EC 1.3.8.7, 1.3.8.8
   trans-Dec-2-enoyl-CoA + H+ + NADH => Decanoyl-CoA (n-C10:0CoA) + NAD+  (cytosol)
   Genes: B470_RS07195 or B470_RS04700
   MetaNetX MNXR417

53. acyl-CoA dehydrogenase (dodecanoyl-CoA), reversed, EC 1.3.8.7, 1.3.8.8
   trans-Dodec-2-enoyl-CoA + H+ + NADH => Dodecanoyl-CoA (n-C12:0CoA) + NAD+  (cytosol)
   Genes: B470_RS07195 or B470_RS04700
   MetaNetX MNXR419

54. acyl-CoA dehydrogenase (tetradecanoyl-CoA), reversed, EC 1.3.8.7, 1.3.8.8
   H+ + NADH + trans-Tetradec-2-enoyl-CoA => NAD+ + Tetradecanoyl-CoA (n-C14:0CoA)  (cytosol)
   Genes: B470_RS07195 or B470_RS04700
   MetaNetX MNXR421

55. acyl-CoA dehydrogenase (hexadecanoyl-CoA), irreversible, EC 1.3.8.7, 1.3.8.8
   H+ + trans-Hexadec-2-enoyl-CoA + NADH => NAD+ + Palmitoyl-CoA (n-C16:0CoA)  (cytosol)
   Genes: B470_RS07195 or B470_RS04700
   MetaNetX MNXR423

56. 10-methyl-trans-undec-2-enoyl-ACPNAD+ oxidoreductase (A-specific), EC 1.3.1.9
   10-methyl-trans-undec-2-enoyl-ACP + H+ + NADH => 10-methyl-undecanoyl-ACP + NAD+  (cytosol)
   Genes: B470_RS12105
   MetaNetX MNXR27722

57. 10-methyl-undecanoyl-ACPmalonyl-[acyl-carrier-protein] C-acyltransferase (decarboxylating), EC 2.3.1.41
   10-methyl-undecanoyl-ACP + H+ + Malonyl-[acyl-carrier protein] => 12-methyl-3-oxo-tridecanoyl-ACP + acyl carrier protein + CO2  (cytosol)
   Genes: B470_RS11970 and B470_RS11975
   MetaNetX MNXR47572

58. 12-methyl-3-oxo-tridecanoyl-ACPNADP+ oxidoreductase, EC 1.1.1.100
   12-methyl-3-oxo-tridecanoyl-ACP + H+ + NADPH <=> 12-methyl-3-hydroxy-tridecanoyl-ACP + NADP+  (cytosol)
   Genes: B470_RS13195
   MetaNetX MNXR27700

59. 12-methyl-trans-tridec-2-enoyl-ACPNAD+ oxidoreductase (A-specific), EC 1.3.1.9
   12-methyl-trans-tridec-2-enoyl-ACP + H+ + NADH => 12-methyl-tridecanoyl-ACP + NAD+  (cytosol)
   Genes: B470_RS12105
   MetaNetX MNXR27723

60. 12-methyl-tridecanoyl-ACPmalonyl-[acyl-carrier-protein] C-acyltransferase (decarboxylating), EC 2.3.1.41
   12-methyl-tridecanoyl-ACP + H+ + Malonyl-[acyl-carrier protein] => 14-methyl-3-oxo-pentadecanoyl-ACP + acyl carrier protein + CO2  (cytosol)
   Genes: B470_RS11975 and B470_RS11970
   MetaNetX MNXR47573

61. 14-methyl-3-oxo-pentadecanoyl-ACPNADP+ oxidoreductase, EC 1.1.1.100
   14-methyl-3-oxo-pentadecanoyl-ACP + H+ + NADPH <=> 14-methyl-3-hydroxy-pentadecanoyl-ACP + NADP+  (cytosol)
   Genes: B470_RS13195
   MetaNetX MNXR27704

62. 14-methyl-trans-pentadec-2-enoyl-ACPNAD+ oxidoreductase (A-specific), EC 1.3.1.9
   14-methyl-trans-pentadec-2-enoyl-ACP + H+ + NADH => 14-methyl-pentadecanoyl-ACP + NAD+  (cytosol)
   Genes: B470_RS12105
   MetaNetX MNXR27724

63. 4-methyl-trans-pent-2-enoyl-ACPNAD+ oxidoreductase (A-specific), EC 1.3.1.9
   4-methyl-trans-pent-2-enoyl-ACP + H+ + NADH => 4-methyl-pentanoyl-ACP + NAD+  (cytosol)
   Genes: B470_RS12105
   MetaNetX MNXR27719

64. 4-methyl-pentanoyl-ACPmalonyl-[acyl-carrier-protein] C-acyltransferase (decarboxylating), EC 2.3.1.41
   4-methyl-pentanoyl-ACP + H+ + Malonyl-[acyl-carrier protein] => 6-methyl-3-oxo-heptanoyl-ACP + acyl carrier protein + CO2  (cytosol)
   Genes: B470_RS11975 and B470_RS11970
   MetaNetX MNXR47569

65. 6-methyl-3-oxo-heptanoyl-ACPNADP+ oxidoreductase, EC 1.1.1.100
   6-methyl-3-oxo-heptanoyl-ACP + H+ + NADPH <=> 6-methyl-3-hydroxy-heptanoyl-ACP + NADP+  (cytosol)
   Genes: B470_RS13195
   MetaNetX MNXR27688

66. 6-methyl-trans-hept-2-enoyl-ACPNAD+ oxidoreductase (A-specific), EC 1.3.1.9
   6-methyl-trans-hept-2-enoyl-ACP + H+ + NADH => 6-methyl-heptanoyl-ACP + NAD+  (cytosol)
   Genes: B470_RS12105
   MetaNetX MNXR27720

67. 6-methyl-heptanoyl-ACPmalonyl-[acyl-carrier-protein] C-acyltransferase (decarboxylating), EC 2.3.1.41
   6-methyl-heptanoyl-ACP + H+ + Malonyl-[acyl-carrier protein] => 8-methyl-3-oxo-nonanoyl-ACP + acyl carrier protein + CO2  (cytosol)
   Genes: B470_RS11975 and B470_RS11970
   MetaNetX MNXR47570

68. 8-methyl-3-oxo-nonanoyl-ACPNADP+ oxidoreductase, EC 1.1.1.100
   8-methyl-3-oxo-nonanoyl-ACP + H+ + NADPH <=> 8-methyl-3-hydroxy-nonanoyl-ACP + NADP+  (cytosol)
   Genes: B470_RS13195
   MetaNetX MNXR27692

69. 8-methyl-trans-non-2-enoyl-ACPNAD+ oxidoreductase (A-specific), EC 1.3.1.9
   8-methyl-trans-non-2-enoyl-ACP + H+ + NADH => 8-methyl-nonanoyl-ACP + NAD+  (cytosol)
   Genes: B470_RS12105
   MetaNetX MNXR27721

70. 8-methyl-nonanoyl-ACPmalonyl-[acyl-carrier-protein] C-acyltransferase (decarboxylating), EC 2.3.1.41
   8-methyl-nonanoyl-ACP + H+ + Malonyl-[acyl-carrier protein] => 10-methyl-3-oxo-undecanoyl-ACP + acyl carrier protein + CO2  (cytosol)
   Genes: B470_RS11970 and B470_RS11975
   MetaNetX MNXR47571

71. 10-methyl-3-oxo-undecanoyl-ACPNADP+ oxidoreductase, EC 1.1.1.100
   10-methyl-3-oxo-undecanoyl-ACP + H+ + NADPH <=> 10-methyl-3-hydroxy-undecanoyl-ACP + NADP+  (cytosol)
   Genes: B470_RS13195
   MetaNetX MNXR27696

72. 2-Methylprop-2-enoyl-CoA (2-Methylbut-2-enoyl-CoA), EC 4.2.1.17
   2-methylcrotonoyl-CoA(4-) + H2O <=> (2S,3S)-3-hydroxy-2-methylbutanoyl-CoA(4-)  (cytosol)
   Genes: B470_RS04980
   MetaNetX MNXR1873

73. 3-hydroxyacyl-CoA dehydrogenase (2-Methylacetoacetyl-CoA), EC 1.1.1.35
   (2S,3S)-3-hydroxy-2-methylbutanoyl-CoA(4-) + NAD+ <=> 2-methylacetoacetyl-CoA(4-) + H+ + NADH  (cytosol)
   Genes: B470_RS04980 and (B470_RS07500 or B470_RS04980)
   MetaNetX MNXR2909

74. Fatty-Acid- Coenzyme A Ligase (Tetradecanoate), EC 6.2.1.3
   ATP + CoA + tetradecanoate (n-C14:0) => AMP + Diphosphate + Tetradecanoyl-CoA (n-C14:0CoA)  (cytosol)
   Genes: B470_RS04720 or B470_RS10180 or B470_RS04990

75. C160 Fatty Acid Activation, EC 6.2.1.3
   ATP + CoA + Hexadecanoate (n-C16:0) => AMP + Palmitoyl-CoA (n-C16:0CoA) + Diphosphate  (cytosol)
   Genes: B470_RS04720 or B470_RS10180 or B470_RS04990

76. Fatty-Acid- Coenzyme A Ligase (Hexadecenoate)
   ATP + CoA + Hexadecenoate (n-C16:1) <=> AMP + Hexadecenoyl-CoA (n-C16:1CoA) + Diphosphate  (cytosol)
   Genes: B470_RS04990 or B470_RS10180 or B470_RS04720
   MetaNetX MNXR99156

77. C180 Fatty Acid Activation, EC 6.2.1.3
   ATP + CoA + octadecanoate (n-C18:0) => AMP + Diphosphate + Stearoyl-CoA (n-C18:0CoA)  (cytosol)
   Genes: B470_RS04990 or B470_RS10180 or B470_RS04720

78. C181 Fatty Acid Activation, EC 6.2.1.3
   ATP + CoA + octadecenoate (n-C18:1) => AMP + Octadecenoyl-CoA (n-C18:1CoA) + Diphosphate  (cytosol)
   Genes: B470_RS10180 or B470_RS04720 or B470_RS04990

79. fatty-acid--CoA ligase (ANTEISO15), EC 6.2.1.3
   ATP + CoA + Fatty acid (Anteiso-C15:0) <=> fa4coa,Anteiso-C15:0 CoA Anteisopentadecanoyl-CoA + AMP + Diphosphate  (cytosol)
   Genes: B470_RS10180 or B470_RS04720 or B470_RS04990
   MetaNetX MNXR27602

80. fatty-acid--CoA ligase (ANTEISO17), EC 6.2.1.3
   ATP + CoA + Fatty acid (Anteiso-C17:0) <=> fa12coa,Anteiso-C17:0 CoA Anteisoheptadecanoyl-CoA + AMP + Diphosphate  (cytosol)
   Genes: B470_RS04990 or B470_RS10180 or B470_RS04720
   MetaNetX MNXR27605

81. fatty-acid--CoA ligase (ISO14), EC 6.2.1.3
   ATP + CoA + Fatty acid (Iso-C14:0) <=> AMP + fa1coa,Iso-C14:0 CoA Isotetradecanoyl-CoA + Diphosphate  (cytosol)
   Genes: B470_RS10180 or B470_RS04720 or B470_RS04990
   MetaNetX MNXR27601

82. fatty-acid--CoA ligase (ISO15), EC 6.2.1.3
   ATP + CoA + Fatty acid (Iso-C15:0) <=> AMP + fa3coa,Iso-C15:0 CoA Isopentadecanoyl-CoA + Diphosphate  (cytosol)
   Genes: B470_RS04990 or B470_RS10180 or B470_RS04720
   MetaNetX MNXR27603

83. fatty-acid--CoA ligase (ISO16), EC 6.2.1.3
   ATP + CoA + Fatty acid (iso-C16:0) <=> AMP + fa6coa,Iso-C16:0 CoA Isohexadecanoyl-CoA + Diphosphate  (cytosol)
   Genes: B470_RS04990 or B470_RS04720 or B470_RS10180
   MetaNetX MNXR27604

84. fatty-acid--CoA ligase (ISO17), EC 6.2.1.3
   ATP + CoA + Fatty acid (Iso-C17:0) <=> AMP + fa11coa, Iso-C17:0 CoA Isoheptadecanoyl-CoA + Diphosphate  (cytosol)
   Genes: B470_RS04990 or B470_RS10180 or B470_RS04720
   MetaNetX MNXR27606

85. 3-hydroxyacyl-CoA dehydrogenase (acetoacetyl-CoA), EC 1.1.1.35
   Acetoacetyl-CoA + H+ + NADH <=> (S)-3-hydroxybutanoyl-CoA(4-) + NAD+  (cytosol)
   Genes: (B470_RS07500 or B470_RS04980) and B470_RS04980
   MetaNetX MNXR2899

86. 3-hydroxyacyl-CoA dehydrogenase (3-oxohexanoyl-CoA), EC 1.1.1.35
   3-Oxohexanoyl-CoA + H+ + NADH <=> (S)-3-Hydroxyhexanoyl-CoA + NAD+  (cytosol)
   Genes: (B470_RS07500 or B470_RS04980) and B470_RS04980
   MetaNetX MNXR2901

87. 3-hydroxyacyl-CoA dehydrogenase (3-oxooctanoyl-CoA), EC 1.1.1.35
   3-Oxooctanoyl-CoA + H+ + NADH <=> (S)-3-Hydroxyoctanoyl-CoA + NAD+  (cytosol)
   Genes: (B470_RS04980 or B470_RS07500) and B470_RS04980
   MetaNetX MNXR2902

88. 3-hydroxyacyl-CoA dehydrogenase (3-oxodecanoyl-CoA), EC 1.1.1.35
   3-Oxodecanoyl-CoA + H+ + NADH <=> (S)-3-Hydroxydecanoyl-CoA + NAD+  (cytosol)
   Genes: B470_RS04980 and (B470_RS07500 or B470_RS04980)
   MetaNetX MNXR2903

89. 3-hydroxyacyl-CoA dehydrogenase (3-oxododecanoyl-CoA), EC 1.1.1.35
   3-Oxododecanoyl-CoA + H+ + NADH <=> (S)-3-Hydroxydodecanoyl-CoA + NAD+  (cytosol)
   Genes: B470_RS04980 and (B470_RS07500 or B470_RS04980)
   MetaNetX MNXR2904

90. 3-hydroxyacyl-CoA dehydrogenase (3-oxotetradecanoyl-CoA), EC 1.1.1.35
   3-Oxotetradecanoyl-CoA + H+ + NADH <=> (S)-3-Hydroxytetradecanoyl-CoA + NAD+  (cytosol)
   Genes: (B470_RS07500 or B470_RS04980) and B470_RS04980
   MetaNetX MNXR2905

91. 3-hydroxyacyl-CoA dehydrogenase (3-oxohexadecanoyl-CoA), EC 1.1.1.35
   3-oxopalmitoyl-CoA(4-) + H+ + NADH <=> (S)-3-Hydroxyhexadecanoyl-CoA + NAD+  (cytosol)
   Genes: (B470_RS04980 or B470_RS07500) and B470_RS04980
   MetaNetX MNXR2906

92. 3-hydroxyadipyl-CoA dehydrogenase (NADH), EC 1.1.1.35
   (3S)-3-Hydroxyadipyl-CoA + NAD+ => H+ + NADH + 3-Oxoadipyl-CoA  (cytosol)
   Genes: B470_RS04980 and (B470_RS04980 or B470_RS07500)
   MetaNetX MNXR60328

93. beta-ketoacyl-ACP synthase, EC 2.3.1.41
   Acetyl-ACP + H+ + Malonyl-[acyl-carrier protein] => acyl carrier protein + Acetoacetyl-ACP + CO2  (cytosol)
   Genes: B470_RS11970 and B470_RS11975
   MetaNetX MNXR83172

94. 3-oxoacyl-[acyl-carrier-protein] reductase (n-C4:0), EC 1.1.1.100
   Acetoacetyl-ACP + H+ + NADPH <=> (3R)-3-Hydroxyacyl-[acyl-carrier protein] + NADP+  (cytosol)
   Genes: B470_RS13195
   MetaNetX MNXR74285

95. 3-hydroxyacyl-[acyl-carrier-protein] dehydratase (n-C4:0), EC 4.2.1.59
   (3R)-3-Hydroxyacyl-[acyl-carrier protein] => But-2-enoyl-[acyl-carrier protein] + H2O  (cytosol)
   MetaNetX MNXR71008

96. enoyl-[acyl-carrier-protein] reductase (NADH) (n-C4:0), EC 1.3.1.9
   But-2-enoyl-[acyl-carrier protein] + H+ + NADH => Butyryl-ACP (n-C4:0ACP) + NAD+  (cytosol)
   Genes: B470_RS12105

97. 3-oxoacyl-[acyl-carrier-protein] synthase (n-C6:0), EC 2.3.1.41
   Butyryl-ACP (n-C4:0ACP) + H+ + Malonyl-[acyl-carrier protein] => 3-Oxohexanoyl-[acyl-carrier protein] + acyl carrier protein + CO2  (cytosol)
   Genes: B470_RS11975 and B470_RS11970
   MetaNetX MNXR81385

98. 3-oxoacyl-[acyl-carrier-protein] reductase (n-C6:0), EC 1.1.1.100
   3-Oxohexanoyl-[acyl-carrier protein] + H+ + NADPH <=> (R)-3-Hydroxyhexanoyl-[acyl-carrier protein] + NADP+  (cytosol)
   Genes: B470_RS13195
   MetaNetX MNXR68190

99. 3-hydroxyacyl-[acyl-carrier-protein] dehydratase (n-C6:0), EC 4.2.1.59
   (R)-3-Hydroxyhexanoyl-[acyl-carrier protein] => H2O + trans-Hex-2-enoyl-[acyl-carrier protein]  (cytosol)
   MetaNetX MNXR68177

100. enoyl-[acyl-carrier-protein] reductase (NADH) (n-C6:0), EC 1.3.1.9
   H+ + NADH + trans-Hex-2-enoyl-[acyl-carrier protein] => Hexanoyl-ACP (n-C6:0ACP) + NAD+  (cytosol)
   Genes: B470_RS12105
   MetaNetX MNXR68780

101. 3-oxoacyl-[acyl-carrier-protein] synthase (n-C8:0), EC 2.3.1.41
   H+ + Hexanoyl-ACP (n-C6:0ACP) + Malonyl-[acyl-carrier protein] => 3-Oxooctanoyl-[acyl-carrier protein] + acyl carrier protein + CO2  (cytosol)
   Genes: B470_RS11970 and B470_RS11975
   MetaNetX MNXR81386

102. 3-oxoacyl-[acyl-carrier-protein] reductase (n-C8:0), EC 1.1.1.100
   3-Oxooctanoyl-[acyl-carrier protein] + H+ + NADPH <=> (R)-3-Hydroxyoctanoyl-[acyl-carrier protein] + NADP+  (cytosol)
   Genes: B470_RS13195
   MetaNetX MNXR68191

103. 3-hydroxyacyl-[acyl-carrier-protein] dehydratase (n-C8:0), EC 4.2.1.59
   (R)-3-Hydroxyoctanoyl-[acyl-carrier protein] => H2O + trans-Oct-2-enoyl-[acyl-carrier protein]  (cytosol)
   MetaNetX MNXR68178

104. enoyl-[acyl-carrier-protein] reductase (NADH) (n-C8:0), EC 1.3.1.9
   H+ + NADH + trans-Oct-2-enoyl-[acyl-carrier protein] => NAD+ + Octanoyl-ACP (n-C8:0ACP)  (cytosol)
   Genes: B470_RS12105
   MetaNetX MNXR68782

105. 3-oxoacyl-[acyl-carrier-protein] synthase (n-C10:0), EC 2.3.1.41
   H+ + Malonyl-[acyl-carrier protein] + Octanoyl-ACP (n-C8:0ACP) => 3-Oxodecanoyl-[acyl-carrier protein] + acyl carrier protein + CO2  (cytosol)
   Genes: B470_RS11970 and B470_RS11975
   MetaNetX MNXR81380

106. 3-oxoacyl-[acyl-carrier-protein] reductase (n-C10:0), EC 1.1.1.100
   3-Oxodecanoyl-[acyl-carrier protein] + H+ + NADPH <=> (R)-3-Hydroxydecanoyl-[acyl-carrier protein] + NADP+  (cytosol)
   Genes: B470_RS13195
   MetaNetX MNXR68183

107. 3-hydroxyacyl-[acyl-carrier-protein] dehydratase (n-C10:0), EC 4.2.1.59
   (R)-3-Hydroxydecanoyl-[acyl-carrier protein] => H2O + trans-Dec-2-enoyl-[acyl-carrier protein]  (cytosol)
   MetaNetX MNXR68167

108. enoyl-[acyl-carrier-protein] reductase (NADH) (n-C10:0), EC 1.3.1.9
   H+ + NADH + trans-Dec-2-enoyl-[acyl-carrier protein] => Decanoyl-ACP (n-C10:0ACP) + NAD+  (cytosol)
   Genes: B470_RS12105
   MetaNetX MNXR68768

109. 3-oxoacyl-[acyl-carrier-protein] synthase (n-C12:0), EC 2.3.1.41
   Decanoyl-ACP (n-C10:0ACP) + H+ + Malonyl-[acyl-carrier protein] => 3-Oxododecanoyl-[acyl-carrier protein] + acyl carrier protein + CO2  (cytosol)
   Genes: B470_RS11970 and B470_RS11975
   MetaNetX MNXR81381

110. 3-oxoacyl-[acyl-carrier-protein] reductase (n-C12:0), EC 1.1.1.100
   3-Oxododecanoyl-[acyl-carrier protein] + H+ + NADPH <=> (R)-3-Hydroxydodecanoyl-[acyl-carrier protein] + NADP+  (cytosol)
   Genes: B470_RS13195
   MetaNetX MNXR68184

111. 3-hydroxyacyl-[acyl-carrier-protein] dehydratase (n-C12:0), EC 4.2.1.59
   (R)-3-Hydroxydodecanoyl-[acyl-carrier protein] => H2O + trans-Dodec-2-enoyl-[acyl-carrier protein]  (cytosol)
   MetaNetX MNXR68168

112. enoyl-[acyl-carrier-protein] reductase (NADH) (n-C12:0), EC 1.3.1.9
   H+ + NADH + trans-Dodec-2-enoyl-[acyl-carrier protein] => Dodecanoyl-ACP (n-C12:0ACP) + NAD+  (cytosol)
   Genes: B470_RS12105
   MetaNetX MNXR68770

113. 3-oxoacyl-[acyl-carrier-protein] synthase (n-C14:0), EC 2.3.1.41
   Dodecanoyl-ACP (n-C12:0ACP) + H+ + Malonyl-[acyl-carrier protein] => 3-Oxotetradecanoyl-[acyl-carrier protein] + acyl carrier protein + CO2  (cytosol)
   Genes: B470_RS11975 and B470_RS11970
   MetaNetX MNXR81382

114. 3-oxoacyl-[acyl-carrier-protein] reductase (n-C14:0), EC 1.1.1.100
   3-Oxotetradecanoyl-[acyl-carrier protein] + H+ + NADPH <=> (R)-3-Hydroxytetradecanoyl-[acyl-carrier protein] + NADP+  (cytosol)
   Genes: B470_RS13195
   MetaNetX MNXR68185

115. 3-hydroxyacyl-[acyl-carrier-protein] dehydratase (n-C14:0), EC 4.2.1.59
   (R)-3-Hydroxytetradecanoyl-[acyl-carrier protein] => H2O + trans-Tetradec-2-enoyl-[acyl-carrier protein]  (cytosol)
   MetaNetX MNXR68170

116. enoyl-[acyl-carrier-protein] reductase (NADH) (n-C14:0), EC 1.3.1.9
   H+ + NADH + trans-Tetradec-2-enoyl-[acyl-carrier protein] => Myristoyl-ACP (n-C14:0ACP) + NAD+  (cytosol)
   Genes: B470_RS12105
   MetaNetX MNXR68773

117. 3-oxoacyl-[acyl-carrier-protein] synthase (n-C16:0), EC 2.3.1.41
   H+ + Malonyl-[acyl-carrier protein] + Myristoyl-ACP (n-C14:0ACP) => 3-Oxohexadecanoyl-[acyl-carrier protein] + acyl carrier protein + CO2  (cytosol)
   Genes: B470_RS11975 and B470_RS11970
   MetaNetX MNXR81383

118. 3-oxoacyl-[acyl-carrier-protein] reductase (n-C16:0), EC 1.1.1.100
   3-Oxohexadecanoyl-[acyl-carrier protein] + H+ + NADPH <=> R-3-hydroxypalmitoyl-[acyl-carrier protein] + NADP+  (cytosol)
   Genes: B470_RS13195
   MetaNetX MNXR68186

119. 3-hydroxyacyl-[acyl-carrier-protein] dehydratase (n-C16:0), EC 4.2.1.59
   R-3-hydroxypalmitoyl-[acyl-carrier protein] => H2O + trans-Hexadec-2-enoyl-[acyl-carrier protein]  (cytosol)
   MetaNetX MNXR68172

120. enoyl-[acyl-carrier-protein] reductase (NADH) (n-C16:0), EC 1.3.1.9
   H+ + NADH + trans-Hexadec-2-enoyl-[acyl-carrier protein] => NAD+ + Palmitoyl-ACP (n-C16:0ACP)  (cytosol)
   Genes: B470_RS12105
   MetaNetX MNXR74372

121. 3-oxoacyl-[acyl-carrier-protein] synthase (n-C18:0), EC 2.3.1.41
   H+ + Malonyl-[acyl-carrier protein] + Palmitoyl-ACP (n-C16:0ACP) => 3-Oxooctadecanoyl-[acyl-carrier protein] + acyl carrier protein + CO2  (cytosol)
   Genes: B470_RS11975 and B470_RS11970
   MetaNetX MNXR79893

122. 3-oxoacyl-[acyl-carrier-protein] reductase (n-C18:0), EC 1.1.1.100
   3-Oxooctadecanoyl-[acyl-carrier protein] + H+ + NADPH <=> (R)-3-Hydroxyoctadecanoyl-[acyl-carrier protein] + NADP+  (cytosol)
   Genes: B470_RS13195
   MetaNetX MNXR27735

123. 3-hydroxyacyl-[acyl-carrier-protein] dehydratase (n-C18:0), EC 4.2.1.59
   (R)-3-Hydroxyoctadecanoyl-[acyl-carrier protein] => H2O + trans-octadec-2-enoyl-[acyl-carrier protein]  (cytosol)
   MetaNetX MNXR27736

124. enoyl-[acyl-carrier-protein] reductase (NADH) (n-C18:0), EC 1.3.1.9
   H+ + NADH + trans-octadec-2-enoyl-[acyl-carrier protein] => NAD+ + Octadecanoyl-ACP (n-C18:0ACP)  (cytosol)
   Genes: B470_RS12105
   MetaNetX MNXR27738